36839.0 (lanl/friendlyNets): Valine, leucine and isoleucine degradation
Organism: Clostridium felsineum
5 reactions and 2 genes.
The model file names no subsystems; reactions are grouped by the subsystem or pathway that their identifiers have in BiGG, VMH, KEGG or MetaCyc, so a group may be only a fragment of its pathway.

- L-Isoleucine + 2-Oxoglutarate <-> 3MOP + L-Glutamate in the cytosol. L-Isoleucine:2-oxoglutarate aminotransferase (EC 2.6.1.42), encoded by WP_077852057.1.
- L-Valine + 2-Oxoglutarate <-> L-Glutamate + 3-Methyl-2-oxobutanoate in the cytosol. L-Valine:2-oxoglutarate aminotransferase (EC 2.6.1.42, 2.6.1.6), encoded by WP_077852057.1.
- 2-Oxoglutarate + L-Leucine <-> 4MOP + L-Glutamate in the cytosol. L-Leucine:2-oxoglutarate aminotransferase (EC 2.6.1.42, 2.6.1.6, 2.6.1.67), encoded by WP_077852057.1.
- Methacrylyl-CoA + H2O <-> (S)-3-Hydroxyisobutyryl-CoA in the cytosol. (S)-3-Hydroxyisobutyryl-CoA hydro-lyase (EC 4.2.1.17), encoded by WP_077832209.1.
- 2-methyl-3-hydroxy-butyryl-CoA <-> H2O + Tiglyl-CoA in the cytosol. (2S,3S)-3-Hydroxy-2-methylbutanoyl-CoA hydro-liase (EC 4.2.1.17), encoded by WP_077832209.1.

Genes: WP_077852057.1, WP_077832209.1